A KEGG organism pathway
Organism: Brevundimonas fontaquae (Prokaryotes > Bacteria > Alphaproteobacteria > Brevundimonas)
Projected from a reference pathway through KEGG orthologs, so not all of it need apply to this organism.
Only part of this genome's gene assignments is listed here.

Reaction sequence 1
1. Octanoyl-[acp] => [Lipoyl-carrier protein E2]-N6-octanoyl-L-lysine. Octanoyl-[acp] + Lipoyl-carrier protein E2 <=> [Lipoyl-carrier protein E2]-N6-octanoyl-L-lysine + Acyl-carrier protein (R12427, EC 2.3.1.181). Catalysed by lipoyl(octanoyl) transferase: lipB (JX001_12215).
2. [Lipoyl-carrier protein E2]-N6-octanoyl-L-lysine => Enzyme N6-(dihydrolipoyl)lysine. [Lipoyl-carrier protein E2]-N6-octanoyl-L-lysine + [Fe-S] cluster scaffold protein carrying a [4Fe-4S]2+ cluster + 2 S-Adenosyl-L-methionine + 2 Reduced [2Fe-2S] ferredoxin + 8 H+ <=> Enzyme N6-(dihydrolipoyl)lysine + [Fe-S] cluster scaffold protein + 2 Hydrogen sulfide + 4 Fe2+ + 2 L-Methionine + 2 5'-Deoxyadenosine + 2 Oxidized [2Fe-2S] ferredoxin (R12423, EC 2.8.1.8). Catalysed by lipoyl synthase: lipA (JX001_10720).
3. From the substrate of step 1: Octanoyl-[acp] => [Glycine cleavage system H]-N6-octanoyl-L-lysine. Octanoyl-[acp] + Glycine cleavage system H <=> [Glycine cleavage system H]-N6-octanoyl-L-lysine + Acyl-carrier protein (R12428, EC 2.3.1.181). Catalysed by lipoyl(octanoyl) transferase: lipB.
4. [Glycine cleavage system H]-N6-octanoyl-L-lysine => Dihydrolipoylprotein. [Glycine cleavage system H]-N6-octanoyl-L-lysine + [Fe-S] cluster scaffold protein carrying a [4Fe-4S]2+ cluster + 2 S-Adenosyl-L-methionine + 2 Reduced [2Fe-2S] ferredoxin + 8 H+ <=> Dihydrolipoylprotein + [Fe-S] cluster scaffold protein + 2 Hydrogen sulfide + 4 Fe2+ + 2 L-Methionine + 2 5'-Deoxyadenosine + 2 Oxidized [2Fe-2S] ferredoxin (R12424, EC 2.8.1.8). Catalysed by lipoyl synthase: lipA.

Reaction sequence 2 (genes listed for only part of it)
1. Pantothenate => D-4'-Phosphopantothenate. Reaction R03018.
2. D-4'-Phosphopantothenate => (R)-4'-Phosphopantothenoyl-L-cysteine. CTP + D-4'-Phosphopantothenate + L-Cysteine <=> CMP + Diphosphate + (R)-4'-Phosphopantothenoyl-L-cysteine (R04231, EC 6.3.2.5). Catalysed by phosphopantothenoylcysteine decarboxylase / phosphopantothenate---cysteine ligase: coaBC (JX001_02005).
3. (R)-4'-Phosphopantothenoyl-L-cysteine => Pantetheine 4'-phosphate. (R)-4'-Phosphopantothenoyl-L-cysteine <=> Pantetheine 4'-phosphate + CO2 (R03269, EC 4.1.1.36). Catalysed by phosphopantothenoylcysteine decarboxylase / phosphopantothenate---cysteine ligase: coaBC.
4. Pantetheine 4'-phosphate => Dephospho-CoA. ATP + Pantetheine 4'-phosphate <=> Diphosphate + Dephospho-CoA (R03035, EC 2.7.7.3). Catalysed by pantetheine-phosphate adenylyltransferase: coaD (JX001_07390).
5. Dephospho-CoA => CoA. Reaction R00130.

Reaction sequence 3 (genes listed for only part of it)
1. IMP => N6-(1,2-Dicarboxyethyl)-AMP. Reaction R01135.
2. N6-(1,2-Dicarboxyethyl)-AMP => AMP. Reaction R01083.
3. AMP => ADP. ATP + AMP <=> 2 ADP (R00127, EC 2.7.4.3). Catalysed by adenylate kinase: JX001_08785.
4. ADP => ATP. ATP + NDP <=> ADP + Nucleoside triphosphate (R00331, EC 2.7.4.6). Catalysed by nucleoside-diphosphate kinase: ndk (JX001_12675).

Reaction sequence 4
1. L-Glutamate => gamma-L-Glutamyl-L-cysteine. ATP + L-Glutamate + L-Cysteine <=> ADP + Orthophosphate + gamma-L-Glutamyl-L-cysteine (R00894, EC 6.3.2.2). Catalysed by glutamate---cysteine ligase: JX001_15130.
2. gamma-L-Glutamyl-L-cysteine => Glutathione. ATP + gamma-L-Glutamyl-L-cysteine + Glycine <=> ADP + Orthophosphate + Glutathione (R00497, EC 6.3.2.3). Catalysed by glutathione synthase: gshB (JX001_01350).

Reaction sequence 5 (genes listed for only part of it)
1. Glycine => 5-Aminolevulinate. Succinyl-CoA + Glycine <=> 5-Aminolevulinate + CoA + CO2 (R00830, EC 2.3.1.37). Catalysed by 5-aminolevulinate synthase: hemA (JX001_09975).
2. 5-Aminolevulinate => Porphobilinogen. 2 5-Aminolevulinate <=> Porphobilinogen + 2 H2O (R00036, EC 4.2.1.24). Catalysed by porphobilinogen synthase: hemB (JX001_09965).
3. Porphobilinogen => Hydroxymethylbilane. 4 Porphobilinogen + H2O <=> Hydroxymethylbilane + 4 Ammonia (R00084, EC 2.5.1.61). Catalysed by hydroxymethylbilane synthase: hemC (JX001_16145).
4. Hydroxymethylbilane => Uroporphyrinogen III. Reaction R03165.
5. Uroporphyrinogen III => Coproporphyrinogen III. Reaction R03197.
6. Coproporphyrinogen III => Protoporphyrinogen IX. Coproporphyrinogen III + Oxygen <=> Protoporphyrinogen IX + 2 CO2 + 2 H2O (R03220, EC 1.3.3.3). Catalysed by coproporphyrinogen III oxidase: hemF (JX001_07110).
7. Protoporphyrinogen IX => Protoporphyrin. Reaction R03222.
8. Protoporphyrin => Heme. Protoporphyrin + Fe2+ <=> Heme + 2 H+ (R00310, EC 4.98.1.1). Catalysed by protoporphyrin/coproporphyrin ferrochelatase: hemH (JX001_01790).

Reaction sequence 6 (genes listed for only part of it)
1. L-Glutamyl-tRNA(Glu) => (S)-4-Amino-5-oxopentanoate. Reaction R04109.
2. (S)-4-Amino-5-oxopentanoate => 5-Aminolevulinate. Reaction R02272.
3. 5-Aminolevulinate => Porphobilinogen. Reaction R00036 (hemB), as in step 2 of reaction sequence 5.
4. Porphobilinogen => Hydroxymethylbilane. Reaction R00084 (hemC), as in step 3 of reaction sequence 5.
5. Hydroxymethylbilane => Uroporphyrinogen III. Reaction R03165.
6. Uroporphyrinogen III => Precorrin 2. 2 S-Adenosyl-L-methionine + Uroporphyrinogen III <=> 2 S-Adenosyl-L-homocysteine + Precorrin 2 (R03194, EC 2.1.1.107). Catalysed by uroporphyrin-III C-methyltransferase / precorrin-2 dehydrogenase / sirohydrochlorin ferrochelatase: cobA (JX001_06870).
7. Precorrin 2 => Sirohydrochlorin. Precorrin 2 + NAD+ <=> Sirohydrochlorin + NADH + H+ (R03947, EC 1.3.1.76). Catalysed by uroporphyrin-III C-methyltransferase / precorrin-2 dehydrogenase / sirohydrochlorin ferrochelatase: cobA.
8. Sirohydrochlorin => Siroheme. Siroheme + 2 H+ <=> Fe2+ + Sirohydrochlorin (R02864, EC 4.99.1.4). Catalysed by uroporphyrin-III C-methyltransferase / precorrin-2 dehydrogenase / sirohydrochlorin ferrochelatase: cobA.

Reaction sequence 7 (genes listed for only part of it)
1. Glycine + NAD+ => ADP-5-ethyl-4-methylthiazole-2-carboxylate. Reaction R12026.
2. ADP-5-ethyl-4-methylthiazole-2-carboxylate => 2-(2-Carboxy-4-methylthiazol-5-yl)ethyl phosphate. Reaction R10711.
3. New starting compound: Aminoimidazole ribotide => 4-Amino-2-methyl-5-(phosphooxymethyl)pyrimidine. Aminoimidazole ribotide + S-Adenosyl-L-methionine <=> 4-Amino-2-methyl-5-(phosphooxymethyl)pyrimidine + 5'-Deoxyadenosine + L-Methionine + Formate + CO (R03472, EC 4.1.99.17). Catalysed by phosphomethylpyrimidine synthase: thiC (JX001_15910).
4. 4-Amino-2-methyl-5-(phosphooxymethyl)pyrimidine => 4-Amino-5-hydroxymethyl-2-methylpyrimidine diphosphate. ATP + 4-Amino-2-methyl-5-(phosphooxymethyl)pyrimidine <=> ADP + 4-Amino-5-hydroxymethyl-2-methylpyrimidine diphosphate (R04509, EC 2.7.4.7). Catalysed by hydroxymethylpyrimidine/phosphomethylpyrimidine kinase: thiD (JX001_15660).
5. 4-Amino-5-hydroxymethyl-2-methylpyrimidine diphosphate + 2-(2-Carboxy-4-methylthiazol-5-yl)ethyl phosphate => Thiamin monophosphate. Reaction R10712.
6. Thiamin monophosphate => Thiamin diphosphate. ATP + Thiamin monophosphate <=> ADP + Thiamin diphosphate (R00617, EC 2.7.4.16). Catalysed by thiamine-monophosphate kinase: thiL (JX001_10020).

Further reactions
Hydrogenobyrinate a,c diamide => Cob(II)yrinate a,c diamide. Hydrogenobyrinate a,c diamide + Cobalt ion + ATP + H2O <=> Cob(II)yrinate a,c diamide + Orthophosphate + ADP + H+ (R05227, EC 6.6.1.2). Catalysed by cobaltochelatase CobS: cobS (JX001_09415); cobaltochelatase CobT: cobT (JX001_03920).
Coproporphyrinogen III => Protoporphyrinogen IX. Coproporphyrinogen III + 2 S-Adenosyl-L-methionine <=> Protoporphyrinogen IX + 2 CO2 + 2 L-Methionine + 2 5'-Deoxyadenosine (R06895, EC 1.3.98.3). Catalysed by oxygen-independent coproporphyrinogen III oxidase: hemN (JX001_07040).
Malonyl-[acp] methyl ester => 3-Ketoglutaryl-[acp] methyl ester. Malonyl-[acp] methyl ester + Malonyl-[acyl-carrier protein] <=> 3-Ketoglutaryl-[acp] methyl ester + CO2 + Acyl-carrier protein (R10115, EC 2.3.1.179, 2.3.1.41). Catalysed by 3-oxoacyl-[acyl-carrier-protein] synthase I: fabB (JX001_03840); 3-oxoacyl-[acyl-carrier-protein] synthase II: fabF (JX001_11815).
3-Hydroxyglutaryl-[acp] methyl ester => Enoylglutaryl-[acp] methyl ester. 3-Hydroxyglutaryl-[acp] methyl ester <=> Enoylglutaryl-[acp] methyl ester + H2O (R10117, EC 4.2.1.59). Catalysed by 3-hydroxyacyl-[acyl-carrier-protein] dehydratase: fabZ (JX001_09800).
Glutaryl-[acp] methyl ester => 3-Ketopimeloyl-[acp] methyl ester. Glutaryl-[acp] methyl ester + Malonyl-[acyl-carrier protein] <=> 3-Ketopimeloyl-[acp] methyl ester + CO2 + Acyl-carrier protein (R10119, EC 2.3.1.179, 2.3.1.41). Catalysed by 3-oxoacyl-[acyl-carrier-protein] synthase I: fabB; 3-oxoacyl-[acyl-carrier-protein] synthase II: fabF.
3-Hydroxypimeloyl-[acp] methyl ester => Enoylpimeloyl-[acp] methyl ester. 3-Hydroxypimeloyl-[acp] methyl ester <=> Enoylpimeloyl-[acp] methyl ester + H2O (R10121, EC 4.2.1.59). Catalysed by 3-hydroxyacyl-[acyl-carrier-protein] dehydratase: fabZ.
GTP => 2,5-Diamino-6-(5-phospho-D-ribosylamino)pyrimidin-4(3H)-one. GTP + 4 H2O <=> Formate + 2,5-Diamino-6-(5-phospho-D-ribosylamino)pyrimidin-4(3H)-one + 2 Orthophosphate (R00425, EC 3.5.4.25). Catalysed by 3,4-dihydroxy 2-butanone 4-phosphate synthase / GTP cyclohydrolase II: ribB (JX001_10005).
D-Ribulose 5-phosphate => L-3,4-Dihydroxybutan-2-one 4-phosphate. D-Ribulose 5-phosphate <=> L-3,4-Dihydroxybutan-2-one 4-phosphate + Formate (R07281, EC 4.1.99.12). Catalysed by 3,4-dihydroxy 2-butanone 4-phosphate synthase / GTP cyclohydrolase II: ribB.
Riboflavin => FMN. ATP + Riboflavin <=> ADP + FMN (R00549, EC 2.7.1.26). Catalysed by riboflavin kinase / FMN adenylyltransferase: JX001_14210.
FMN => FAD. ATP + FMN <=> Diphosphate + FAD (R00161, EC 2.7.7.2). Catalysed by riboflavin kinase / FMN adenylyltransferase: JX001_14210.
1-Deoxy-D-xylulose 5-phosphate + Iminoglycine + Thiocarboxy-[sulfur-carrier protein] => 2-[(2R,5Z)-2-Carboxy-4-methylthiazol-5(2H)-ylidene]ethyl phosphate. 1-Deoxy-D-xylulose 5-phosphate + Iminoglycine + Thiocarboxy-[sulfur-carrier protein] <=> 2-[(2R,5Z)-2-Carboxy-4-methylthiazol-5(2H)-ylidene]ethyl phosphate + Sulfur-carrier protein + 2 H2O (R10247, EC 2.8.1.10). Catalysed by thiazole synthase: JX001_11905.
Demethylmenaquinol => Menaquinol. Demethylmenaquinol + S-Adenosyl-L-methionine <=> Menaquinol + S-Adenosyl-L-homocysteine (R09736, EC 2.1.1.163). Catalysed by demethylmenaquinone methyltransferase / 2-methoxy-6-polyprenyl-1,4-benzoquinol methylase: JX001_01485.
4-Hydroxy-3-polyprenylbenzoate => 2-Polyprenylphenol. 2-Polyprenylphenol + CO2 <=> 4-Hydroxy-3-polyprenylbenzoate (R04985, EC 4.1.1.98). Catalysed by 4-hydroxy-3-polyprenylbenzoate decarboxylase: JX001_13620.
2-Polyprenyl-6-hydroxyphenol => 2-Polyprenyl-6-methoxyphenol. 2-Polyprenyl-6-hydroxyphenol + S-Adenosyl-L-methionine <=> 2-Polyprenyl-6-methoxyphenol + S-Adenosyl-L-homocysteine (R08769, EC 2.1.1.222). Catalysed by 2-polyprenyl-6-hydroxyphenyl methylase / 3-demethylubiquinone-9 3-methyltransferase: ubiG (JX001_00870).
2-Methoxy-6-all-trans-polyprenyl-1,4-benzoquinol => 5-Methoxy-2-methyl-3-(all-trans-polyprenyl)benzene-1,4-diol. S-Adenosyl-L-methionine + 2-Methoxy-6-all-trans-polyprenyl-1,4-benzoquinol <=> S-Adenosyl-L-homocysteine + 5-Methoxy-2-methyl-3-(all-trans-polyprenyl)benzene-1,4-diol (R09737, EC 2.1.1.201). Catalysed by demethylmenaquinone methyltransferase / 2-methoxy-6-polyprenyl-1,4-benzoquinol methylase: JX001_01485.
3-Demethylubiquinol => Ubiquinol. S-Adenosyl-L-methionine + 3-Demethylubiquinol <=> S-Adenosyl-L-homocysteine + Ubiquinol (R12657, EC 2.1.1.64). Catalysed by 2-polyprenyl-6-hydroxyphenyl methylase / 3-demethylubiquinone-9 3-methyltransferase: ubiG.
Coproporphyrin III => Fe-coproporphyrin III. Fe-coproporphyrin III + 2 H+ <=> Coproporphyrin III + Fe2+ (R11329, EC 4.99.1.9). Catalysed by protoporphyrin/coproporphyrin ferrochelatase: hemH.
Quinolinate => Nicotinate D-ribonucleotide. Nicotinate D-ribonucleotide + Diphosphate + CO2 <=> Quinolinate + 5-Phospho-alpha-D-ribose 1-diphosphate (R03348, EC 2.4.2.19). Catalysed by nicotinate-nucleotide pyrophosphorylase (carboxylating): nadC (JX001_06085).
7,8-Dihydroneopterin => 6-(Hydroxymethyl)-7,8-dihydropterin. 7,8-Dihydroneopterin <=> Glycolaldehyde + 6-(Hydroxymethyl)-7,8-dihydropterin (R03504, EC 4.1.2.25). Catalysed by 7,8-dihydroneopterin aldolase/epimerase/oxygenase: folB (JX001_14425).
6-(Hydroxymethyl)-7,8-dihydropterin => Dihydropteroate. 6-(Hydroxymethyl)-7,8-dihydropterin + 4-Aminobenzoate <=> Dihydropteroate + H2O (R03066, EC 2.5.1.15). Catalysed by dihydropteroate synthase: folP (JX001_15675).
6-Hydroxymethyl-7,8-dihydropterin diphosphate => Dihydropteroate. 6-Hydroxymethyl-7,8-dihydropterin diphosphate + 4-Aminobenzoate <=> Diphosphate + Dihydropteroate (R03067, EC 2.5.1.15). Catalysed by dihydropteroate synthase: folP.
D-Glucose 1-phosphate => UDP-glucose. UTP + D-Glucose 1-phosphate <=> Diphosphate + UDP-glucose (R00289, EC 2.7.7.9). Catalysed by UTP--glucose-1-phosphate uridylyltransferase: galU (JX001_00475).
O-Phospho-4-hydroxy-L-threonine => 2-Amino-3-oxo-4-phosphonooxybutyrate. O-Phospho-4-hydroxy-L-threonine + NAD+ <=> 2-Amino-3-oxo-4-phosphonooxybutyrate + NADH + H+ (R05681, EC 1.1.1.262). Catalysed by 4-hydroxythreonine-4-phosphate dehydrogenase: pdxA (JX001_11780).
2-Amino-3-oxo-4-phosphonooxybutyrate => 3-Amino-2-oxopropyl phosphate. 2-Amino-3-oxo-4-phosphonooxybutyrate <=> 3-Amino-2-oxopropyl phosphate + CO2 (R07406, EC 1.1.1.262). Catalysed by 4-hydroxythreonine-4-phosphate dehydrogenase: pdxA.
Pyridoxine phosphate => Pyridoxal phosphate. Pyridoxine phosphate + Oxygen <=> Hydrogen peroxide + Pyridoxal phosphate (R00278, EC 1.4.3.5). Catalysed by pyridoxamine 5'-phosphate oxidase: pdxH (JX001_13225).
3-Methyl-2-oxobutanoic acid => 2-Dehydropantoate. 5,10-Methylenetetrahydrofolate + 3-Methyl-2-oxobutanoic acid + H2O <=> Tetrahydrofolate + 2-Dehydropantoate (R01226, EC 2.1.2.11). Catalysed by 3-methyl-2-oxobutanoate hydroxymethyltransferase: panB (JX001_08455).
L-Glutamine => Carbamoyl phosphate. 2 ATP + L-Glutamine + HCO3- + H2O <=> 2 ADP + Orthophosphate + L-Glutamate + Carbamoyl phosphate (R00575, EC 6.3.5.5). Catalysed by carbamoyl-phosphate synthase large subunit: carB (JX001_06185); carbamoyl-phosphate synthase small subunit: carA (JX001_15490).
Orotate + 5-Phospho-alpha-D-ribose 1-diphosphate => Orotidine 5'-phosphate. Orotidine 5'-phosphate + Diphosphate <=> Orotate + 5-Phospho-alpha-D-ribose 1-diphosphate (R01870, EC 2.4.2.10). Catalysed by orotate phosphoribosyltransferase: pyrE (JX001_10405).
Orotidine 5'-phosphate => UMP. Orotidine 5'-phosphate <=> UMP + CO2 (R00965, EC 4.1.1.23). Catalysed by orotidine-5'-phosphate decarboxylase: pyrF (JX001_00700).
Dethiobiotin => Biotin. Dethiobiotin + Sulfur donor + 2 S-Adenosyl-L-methionine + 2 e- + 2 H+ <=> Biotin + 2 L-Methionine + 2 5'-Deoxyadenosine (R01078, EC 2.8.1.6). Catalysed by biotin synthase: bioB (JX001_03995).
Iminoaspartate => Quinolinate. Quinolinate + 2 H2O + Orthophosphate <=> Iminoaspartate + Glycerone phosphate (R04292, EC 2.5.1.72). Catalysed by quinolinate synthase: nadA (JX001_06070).
(R)-Pantoate + beta-Alanine => Pantothenate. ATP + (R)-Pantoate + beta-Alanine <=> AMP + Diphosphate + Pantothenate (R02473, EC 6.3.2.1). Catalysed by pantoate--beta-alanine ligase: JX001_12030.
UDP <=> UTP. ATP + UDP <=> ADP + UTP (R00156, EC 2.7.4.6). Catalysed by nucleoside-diphosphate kinase: ndk.
CTP <=> CDP. ATP + CDP <=> ADP + CTP (R00570, EC 2.7.4.6). Catalysed by nucleoside-diphosphate kinase: ndk.
Tetrahydrofolate => 5,10-Methylenetetrahydrofolate. 5,10-Methylenetetrahydrofolate + Glycine + H2O <=> Tetrahydrofolate + L-Serine (R00945, EC 2.1.2.1). Catalysed by glycine hydroxymethyltransferase: JX001_09985.
Phylloquinone => Phylloquinol. Phylloquinone + NADH + H+ <=> Phylloquinol + NAD+ (R03816, EC 1.6.5.2). Catalysed by NAD(P)H dehydrogenase (quinone): wrbA (JX001_10735).
GTP => 7,8-Dihydroneopterin 3'-triphosphate. GTP + H2O <=> 7,8-Dihydroneopterin 3'-triphosphate + Formate (R00424, EC 3.5.4.16). Catalysed by GTP cyclohydrolase IA: folE (JX001_00165), folE (JX001_13595).
Menaquinone => Menaquinol. Menaquinone + H+ + NADH <=> Menaquinol + NAD+ (R02964, EC 1.6.5.2). Catalysed by NAD(P)H dehydrogenase (quinone): wrbA.
4-Amino-5-hydroxymethyl-2-methylpyrimidine => 4-Amino-2-methyl-5-(phosphooxymethyl)pyrimidine. ATP + 4-Amino-5-hydroxymethyl-2-methylpyrimidine <=> ADP + 4-Amino-2-methyl-5-(phosphooxymethyl)pyrimidine (R03471, EC 2.7.1.49). Catalysed by hydroxymethylpyrimidine/phosphomethylpyrimidine kinase: thiD.
Enzyme N6-(dihydrolipoyl)lysine <=> Enzyme N6-(lipoyl)lysine. Enzyme N6-(dihydrolipoyl)lysine + NAD+ <=> Enzyme N6-(lipoyl)lysine + NADH + H+ (R07618, EC 1.8.1.4). Catalysed by dihydrolipoyl dehydrogenase: lpdA (JX001_02300), lpdA (JX001_04070), lpdA (JX001_10655).
Nicotinamide => Nicotinate. Nicotinamide + H2O <=> Nicotinate + Ammonia (R01268, EC 3.5.1.19). Catalysed by nicotinamidase/pyrazinamidase: pncA (JX001_13765).
Nicotinate => Nicotinate D-ribonucleotide. Nicotinate D-ribonucleotide + Diphosphate + ADP + Orthophosphate <=> Nicotinate + 5-Phospho-alpha-D-ribose 1-diphosphate + ATP + H2O + H+ (R01724, EC 6.3.4.21). Catalysed by nicotinate phosphoribosyltransferase: pncB (JX001_12815).
3-(4-Hydroxyphenyl)pyruvate => Homogentisate. 3-(4-Hydroxyphenyl)pyruvate + Oxygen <=> Homogentisate + CO2 (R02521, EC 1.13.11.27). Catalysed by 4-hydroxyphenylpyruvate dioxygenase: hppD (JX001_04630).

Other genes on the map
folK (JX001_10425): 2-amino-4-hydroxy-6-hydroxymethyldihydropteridine diphosphokinase [K00950; EC 2.7.6.3]

Name of this pathway: Biosynthesis of cofactors - Brevundimonas fontaquae
KEGG pathway bfq01240
Class: Pathway map

Modules complete in this genome
Adenine ribonucleotide biosynthesis, IMP => ADP,ATP (M00049)
Glutathione biosynthesis, glutamate => glutathione (M00118)
Coenzyme A biosynthesis, pantothenate => CoA (M00120)
Lipoic acid biosynthesis, plants and bacteria, octanoyl-ACP => dihydrolipoyl-E2/H (M00881)
